Cardiolipin Biosynthesis CL(18:3(9Z,12Z,15Z)/20:4(5Z,8Z,11Z,14Z)/20:4(8Z,11Z,14Z,17Z)/22:1(13Z)) (SMP0099905, PW100928)

Organism: Drosophila melanogaster
Category: Metabolite Pathway / Metabolic

Steps:
1. NADH + Dihydroxyacetone phosphate + Hydrogen Ion => NAD + Glycerol 3-phosphate; enzyme: Glycerol-3-phosphate dehydrogenase [NAD(+)], cytoplasmic (Gpdh)
2. alpha-Linolenoyl-CoA + Glycerol 3-phosphate => Coenzyme A + LPA(18:3(9Z,12Z,15Z)/0:0); enzyme: BcDNA.GH07066 (mino)
3. Arachidonyl-CoA + LPA(18:3(9Z,12Z,15Z)/0:0) => Coenzyme A + PA(18:3(9Z,12Z,15Z)/20:4(5Z,8Z,11Z,14Z)); enzyme: 1-acyl-sn-glycerol-3-phosphate acyltransferase (Agpat1)
4. Transport: PA(18:3(9Z,12Z,15Z)/20:4(5Z,8Z,11Z,14Z)) [Mitochondrial Outer Membrane] => PA(18:3(9Z,12Z,15Z)/20:4(5Z,8Z,11Z,14Z)) [Mitochondrial Inner Membrane]
5. Cytidine triphosphate + PA(18:3(9Z,12Z,15Z)/20:4(5Z,8Z,11Z,14Z)) => CDP-DG(18:3(9Z,12Z,15Z)/20:4(5Z,8Z,11Z,14Z)) + Pyrophosphate; enzyme: Phosphatidate cytidylyltransferase (CdsA-RA); EC 2.7.7.41
6. CDP-DG(18:3(9Z,12Z,15Z)/20:4(5Z,8Z,11Z,14Z)) + Glycerol 3-phosphate => Cytidine monophosphate + PGP(18:3(9Z,12Z,15Z)/20:4(5Z,8Z,11Z,14Z)); enzyme: CDP-diacylglycerol--glycerol-3-phosphate 3-phosphatidyltransferase (PL D); EC 2.7.8.5
7. PGP(18:3(9Z,12Z,15Z)/20:4(5Z,8Z,11Z,14Z)) + Water => PG(18:3(9Z,12Z,15Z)/20:4(5Z,8Z,11Z,14Z)) + Phosphate; enzyme: Phosphatidylglycerophosphatase and protein-tyrosine phosphatase 1 (PTPMT1)
8. CDP-DG(20:4(8Z,11Z,14Z,17Z)/22:1(13Z)) + PG(18:3(9Z,12Z,15Z)/20:4(5Z,8Z,11Z,14Z)) => Cytidine monophosphate + CL(18:3(9Z,12Z,15Z)/20:4(5Z,8Z,11Z,14Z)/20:4(8Z,11Z,14Z,17Z)/22:1(13Z)); enzyme: Probable cardiolipin synthase (CMP-forming) (CLS)

Linked pathways:
Glycolysis via Dihydroxyacetone phosphate

Proteins:
Phosphatidate cytidylyltransferase (CdsA-RA, B6IDT4); BcDNA.GH07066 (mino, Q9Y137); 1-acyl-sn-glycerol-3-phosphate acyltransferase (Agpat1, Q9VYJ4); Glycerol-3-phosphate dehydrogenase [NAD(+)], cytoplasmic (Gpdh, Q9VML0); CDP-diacylglycerol--glycerol-3-phosphate 3-phosphatidyltransferase (PL D, Q9VE36); Phosphatidylglycerophosphatase and protein-tyrosine phosphatase 1 (PTPMT1, Q9VCI6); Probable cardiolipin synthase (CMP-forming) (CLS, Q9VBN4)

Metabolites:
Arachidonyl-CoA; CDP-DG(18:3(9Z,12Z,15Z)/20:4(5Z,8Z,11Z,14Z)); CDP-DG(20:4(8Z,11Z,14Z,17Z)/22:1(13Z)); CL(18:3(9Z,12Z,15Z)/20:4(5Z,8Z,11Z,14Z)/20:4(8Z,11Z,14Z,17Z)/22:1(13Z)); Coenzyme A; Cytidine monophosphate; Cytidine triphosphate; Dihydroxyacetone phosphate; Glycerol 3-phosphate; Hydrogen Ion; LPA(18:3(9Z,12Z,15Z)/0:0); NAD; NADH; PA(18:3(9Z,12Z,15Z)/20:4(5Z,8Z,11Z,14Z)); PG(18:3(9Z,12Z,15Z)/20:4(5Z,8Z,11Z,14Z)); PGP(18:3(9Z,12Z,15Z)/20:4(5Z,8Z,11Z,14Z)); Phosphate; Pyrophosphate; Water; alpha-Linolenoyl-CoA

Description:
Cardiolipin (CL) is an important component of the inner mitochondrial membrane where it constitutes about 20% of the total lipid composition. It is essential for the optimal function of numerous enzymes that are involved in mitochondrial energy metabolism (Wikipedia). Cardiolipin biosynthesis occurs mainly in the mitochondria, but there also exists an alternative synthesis route for CDP-diacylglycerol that takes place in the endoplasmic reticulum. This second route may supplement this pathway. All membrane-localized enzymes are coloured dark green in the image. First, dihydroxyacetone phosphate (or glycerone phosphate) from glycolysis is used by the cytosolic enzyme glycerol-3-phosphate dehydrogenase [NAD(+)] to synthesize sn-glycerol 3-phosphate. Second, the mitochondrial outer membrane enzyme glycerol-3-phosphate acyltransferase esterifies an acyl-group to the sn-1 position of sn-glycerol 3-phosphate to form 1-acyl-sn-glycerol 3-phosphate (lysophosphatidic acid or LPA). Third, the enzyme 1-acyl-sn-glycerol-3-phosphate acyltransferase converts LPA into phosphatidic acid (PA or 1,2-diacyl-sn-glycerol 3-phosphate) by esterifying an acyl-group to the sn-2 position of the glycerol backbone. PA is then transferred to the inner mitochondrial membrane to continue cardiolipin synthesis. Fourth, magnesium-dependent phosphatidate cytidylyltransferase catalyzes the conversion of PA into CDP-diacylglycerol. Fifth, CDP-diacylglycerol--glycerol-3-phosphate 3-phosphatidyltransferase synthesizes phosphatidylglycerophosphate (PGP). Sixth, phosphatidylglycerophosphatase and protein-tyrosine phosphatase dephosphorylates PGP to form phosphatidylglycerol (PG). Last, cardiolipin synthase catalyzes the synthesis of cardiolipin by transferring a phosphatidyl group from a second CDP-diacylglycerol to PG. It requires a divalent metal cation cofactor.

References:
PMID 21676256, PMID 22409430, PMID 21985965, PMID 10731132, PMID 12537568, PMID 12537572